Ubiquinone and other terpenoid-quinone biosynthesis in Rhodococcus equi ATCC 33707
Subsystem of AGORA 1.03 Rhodococcus equi ATCC 33707, a genome-scale metabolic model of Rhodococcus equi ATCC 33707. It holds 14 reactions and 15 genes.

1. S-adenosylmethione:2-demthylmenaquinole methyltransferase (menaquinone 8) (AMMQLT8), EC 2.1.1.163
   2-Demethylmenaquinol 8 + S-Adenosyl-L-methionine -> S-Adenosyl-L-homocysteine + H+ + Menaquinol 8  (cytosol)
   Genes: 525370.3.peg.2750

2. isochorismate synthase (ICHORS), EC 5.4.4.2
   chorismate <-> Isochorismate  (cytosol)
   Genes: 525370.3.peg.2228 or 525370.3.peg.626

3. 2-succinyl-5-enolpyruvyl-6-hydroxy-3-cyclohexene-1-carboxylic-acid synthase (SEPHCHS)
   2-Oxoglutarate + H+ + Isochorismate -> 2-Succinyl-5-enolpyruvyl-6-hydroxy-3-cyclohexene-1-carboxylate + CO2  (cytosol)
   Genes: 525370.3.peg.2747

4. 2-octaprenyl-6-methoxyphenol hydroxylase (anaerobic) (OMPHHX3)
   2-Octaprenyl-6-methoxyphenol + 2 ATP + 3 H2O + NAD+ -> 2-Octaprenyl-6-methoxy-1,4-benzoquinol + 2 ADP + 3 H+ + NADH + 2 phosphate  (cytosol)

5. 2-Octaprenyl-6-methoxy-benzoquinol methylase (OMBZLM), EC 2.1.1.201
   2-Octaprenyl-6-methoxy-1,4-benzoquinol + S-Adenosyl-L-methionine -> 2-Octaprenyl-3-methyl-6-methoxy- 1,4-benzoquinol + S-Adenosyl-L-homocysteine + H+  (cytosol)
   Genes: 525370.3.peg.2750

6. 2-Octaprenyl-3-methyl-6-methoxy-1,4-benzoquinol hydroxylase (anaerobic) (OMMBLHX3)
   2-Octaprenyl-3-methyl-6-methoxy- 1,4-benzoquinol + 2 ATP + 3 H2O + NAD+ -> 2-Octaprenyl-3-methyl-5-hydroxy-6-methoxy-1,4-benzoquinol + 2 ADP + 3 H+ + NADH + 2 phosphate  (cytosol)

7. 3-Dimethylubiquinonol 3-methyltransferase (DMQMT), EC 2.1.1.64
   2-Octaprenyl-3-methyl-5-hydroxy-6-methoxy-1,4-benzoquinol + S-Adenosyl-L-methionine -> S-Adenosyl-L-homocysteine + H+ + Ubiquinol-8  (cytosol)

8. 2-Octaprenylphenol hydroxylase (anaerobic) (OPHHX3)
   2-Octaprenylphenol + 2 ATP + 3 H2O + NAD+ -> 2-Octaprenyl-6-hydroxyphenol + 2 ADP + 3 H+ + NADH + 2 phosphate  (cytosol)

9. O-succinylbenzoate-CoA synthase (SUCBZS), EC 4.2.1.113
   2-Succinyl-6-hydroxy-2,4-cyclohexadiene-1-carboxylate -> H2O + o-Succinylbenzoate  (cytosol)
   Genes: 525370.3.peg.2743

10. o-succinylbenzoate-CoA ligase (SUCBZL), EC 6.2.1.26
   ATP + CoA + o-Succinylbenzoate -> AMP + Diphosphate + O-Succinylbenzoyl-CoA  (cytosol)
   Genes: 525370.3.peg.1282 or 525370.3.peg.2726

11. 1,4-dihydroxy-2-naphthoyl-CoA synthase (DHNAS)
   H+ + O-Succinylbenzoyl-CoA -> 1,4-Dihydroxy-2-naphthoyl-CoA + H2O  (cytosol)
   Genes: 525370.3.peg.2741

12. 1,4-dihydroxy-2-naphthoyl-CoA hydrolase (NCOAH)
   1,4-Dihydroxy-2-naphthoyl-CoA + H2O -> CoA + 1,4-Dihydroxy-2-naphthoate + H+  (cytosol)
   Genes: 525370.3.peg.2941

13. 1,4-dihydroxy-2-naphthoate octaprenyltransferase (DHNAOT)
   1,4-Dihydroxy-2-naphthoate + all-trans-Octaprenyl diphosphate -> 2-Demethylmenaquinone 8 + CO2 + H+ + Diphosphate  (cytosol)
   Genes: 525370.3.peg.1579

14. naphthoate synthase (NPHS), EC 4.1.3.36
   O-Succinylbenzoyl-CoA -> CoA + 1,4-Dihydroxy-2-naphthoate  (cytosol)
   Genes: ((g.26854.CDS.2850)) or ((g.26854.CDS.3213 or g.26854.CDS.1104 or g.26854.CDS.4648 or g.26854.CDS.2087))